Valine, leucine and isoleucine degradation in an organism or community that the file does not name
Subsystem of C4GEM_v3 (hageman/DigiGEM), a genome-scale metabolic model of an organism or community that the file does not name. It holds 32 reactions.

1. acetyl-CoA C-acyltransferase, putative / 3-ketoacyl-CoA thiolase, putative (R00238_m), EC 2.3.1.9
   2 Acetyl-CoA <-> Acetoacetyl-CoA + CoA  (mitochondrion)

2. acetyl-CoA C-acyltransferase, putative / 3-ketoacyl-CoA thiolase, putative (R00238_p), EC 2.3.1.9
   2 Acetyl-CoA <-> Acetoacetyl-CoA + CoA  (plastid)

3. acetyl-CoA C-acyltransferase, putative / 3-ketoacyl-CoA thiolase, putative (R00238_x), EC 2.3.1.9
   2 Acetyl-CoA <-> Acetoacetyl-CoA + CoA  (peroxisome)

4. acetyl-CoA C-acyltransferase, putative / 3-ketoacyl-CoA thiolase, putative (R00927_c), EC 2.3.1.16
   2-Methylacetoacetyl-CoA + CoA -> Acetyl-CoA + Propanoyl-CoA  (cytosol)

5. acetyl-CoA C-acyltransferase, putative / 3-ketoacyl-CoA thiolase, putative (R00238_c), EC 2.3.1.16
   2 Acetyl-CoA <-> Acetoacetyl-CoA + CoA  (cytosol)

6. hydroxymethylglutaryl-CoA synthase / HMG-CoA synthase / 3-hydroxy-3-methylglutaryl coenzyme A synthase (R01978_c), EC 2.3.3.10
   (S)-3-Hydroxy-3-methylglutaryl-CoA + CoA <-> Acetoacetyl-CoA + Acetyl-CoA + H2O  (cytosol)

7. hydroxymethylglutaryl-CoA lyase, putative / 3-hydroxy-3-methylglutarate-CoA lyase, putative / HMG-CoA lyase, putative (R01360_c), EC 4.1.3.4
   (S)-3-Hydroxy-3-methylglutaryl-CoA <-> Acetoacetate + Acetyl-CoA  (cytosol)

8. branched-chain amino acid aminotransferase 1 / branched-chain amino acid transaminase 1 (BCAT1) (R01090_c)
   2-Oxoglutarate + L-Leucine <-> 4-Methyl-2-oxopentanoate + L-Glutamate  (cytosol)

9. branched-chain amino acid aminotransferase 1 / branched-chain amino acid transaminase 1 (BCAT1) (R01214_c)
   2-Oxoglutarate + L-Valine <-> 3-Methyl-2-oxobutanoic acid + L-Glutamate  (cytosol)

10. 2-oxoisovalerate dehydrogenase, putative / 3-methyl-2-oxobutanoate dehydrogenase, putative / branched-chain alpha-keto acid dehydrogenase E1 alpha subunit, putative (R01701_c), EC 1.2.4.4
   3-Methyl-2-oxobutanoic acid + Lipoamide -> CO2 + S-(2-Methylpropanoyl)-dihydrolipoamide  (cytosol)

11. branched chain alpha-keto acid dehydrogenase E2 subunit (din3) (R02662_c), EC 2.3.1.168
   CoA + S-(2-Methylpropanoyl)-dihydrolipoamide -> 2-Methylpropanoyl-CoA + Dihydrolipoamide  (cytosol)

12. acyl-CoA dehydrogenase-related (R02661_c)
   2-Methylpropanoyl-CoA + FAD -> 2-Methylprop-2-enoyl-CoA + FADH2  (cytosol)

13. enoyl-CoA hydratase/isomerase family protein (R04224_c), EC 4.2.1.17
   2-Methylprop-2-enoyl-CoA + H2O -> (S)-3-Hydroxyisobutyryl-CoA  (cytosol)

14. 2-oxoisovalerate dehydrogenase, putative / 3-methyl-2-oxobutanoate dehydrogenase, putative / branched-chain alpha-keto acid dehydrogenase E1 alpha subunit, putative (R07599_c), EC 1.2.4.4
   3-Methyl-2-oxobutanoic acid + Thiamin diphosphate -> 2-Methyl-1-hydroxypropyl-ThPP + CO2  (cytosol)

15. 2-oxoisovalerate dehydrogenase, putative / 3-methyl-2-oxobutanoate dehydrogenase, putative / branched-chain alpha-keto acid dehydrogenase E1 alpha subunit, putative (R07600_c), EC 1.2.4.4
   2-Methyl-1-hydroxypropyl-ThPP + Enzyme N6-(lipoyl)lysine -> Thiamin diphosphate + [Dihydrolipoyllysine-residue (2-methylpropanoyl)transferase] S-(2-methylpropanoyl)dihydrolipoyllysine  (cytosol)

16. 2-oxoisovalerate dehydrogenase, putative / 3-methyl-2-oxobutanoate dehydrogenase, putative / branched-chain alpha-keto acid dehydrogenase E1 alpha subunit, putative (R07601_c), EC 1.2.4.4
   4-Methyl-2-oxopentanoate + Thiamin diphosphate -> 3-Methyl-1-hydroxybutyl-ThPP + CO2  (cytosol)

17. 2-oxoisovalerate dehydrogenase, putative / 3-methyl-2-oxobutanoate dehydrogenase, putative / branched-chain alpha-keto acid dehydrogenase E1 alpha subunit, putative (R07602_c), EC 1.2.4.4
   3-Methyl-1-hydroxybutyl-ThPP + Enzyme N6-(lipoyl)lysine -> Thiamin diphosphate + [Dihydrolipoyllysine-residue (2-methylpropanoyl)transferase] S-(3-methylbutanoyl)dihydrolipoyllysine  (cytosol)

18. 2-oxoisovalerate dehydrogenase, putative / 3-methyl-2-oxobutanoate dehydrogenase, putative / branched-chain alpha-keto acid dehydrogenase E1 alpha subunit, putative (R07603_c), EC 1.2.4.4
   (S)-3-Methyl-2-oxopentanoic acid + Thiamin diphosphate -> 2-Methyl-1-hydroxybutyl-ThPP + CO2  (cytosol)

19. 2-oxoisovalerate dehydrogenase, putative / 3-methyl-2-oxobutanoate dehydrogenase, putative / branched-chain alpha-keto acid dehydrogenase E1 alpha subunit, putative (R07604_c), EC 1.2.4.4
   2-Methyl-1-hydroxybutyl-ThPP + Enzyme N6-(lipoyl)lysine -> Thiamin diphosphate + [Dihydrolipoyllysine-residue (2-methylpropanoyl)transferase] S-(2-methylbutanoyl)dihydrolipoyllysine  (cytosol)

20. 2-oxoisovalerate dehydrogenase, putative / 3-methyl-2-oxobutanoate dehydrogenase, putative / branched-chain alpha-keto acid dehydrogenase E1 alpha subunit, putative (R01702_c), EC 1.2.4.4
   4-Methyl-2-oxopentanoate + Lipoamide -> CO2 + S-(3-Methylbutanoyl)-dihydrolipoamide  (cytosol)

21. branched chain alpha-keto acid dehydrogenase E2 subunit (din3) (R04097_c), EC 2.3.1.168
   CoA + S-(3-Methylbutanoyl)-dihydrolipoamide -> 3-Methylbutanoyl-CoA + Dihydrolipoamide  (cytosol)

22. acyl-CoA dehydrogenase-related (R04095_c), EC 1.3.99.10
   3-Methylbutanoyl-CoA + FAD -> 3-Methylcrotonyl-CoA + FADH2  (cytosol)

23. enoyl-CoA hydratase/isomerase family protein (R04137_c), EC 4.2.1.17
   3-Hydroxyisovaleryl-CoA <-> 3-Methylcrotonyl-CoA + H2O  (cytosol)

24. methylcrotonyl-CoA carboxylase alpha chain, mitochondrial / 3-methylcrotonyl-CoA carboxylase 1 (MCCA) (R04138_c), EC 6.4.1.4
   3-Methylcrotonyl-CoA + ATP + HCO3- -> 3-Methylglutaconyl-CoA + ADP + Orthophosphate  (cytosol)

25. branched-chain amino acid aminotransferase (R02198_c), EC 2.6.1.42
   2-Oxoglutarate + L-Isoleucine -> 3-Methyl-2-oxopentanoate + L-Glutamate  (cytosol)

26. 2-oxoisovalerate dehydrogenase, putative / 3-methyl-2-oxobutanoate dehydrogenase, putative / branched-chain alpha-keto acid dehydrogenase E1 alpha subunit, putative (R04225_c), EC 1.2.4.4
   3-Methyl-2-oxopentanoate + Lipoamide -> CO2 + S-(2-Methylbutanoyl)-dihydrolipoamide  (cytosol)

27. branched chain alpha-keto acid dehydrogenase E2 subunit (din3) (R03174_c), EC 2.3.1.168
   CoA + S-(2-Methylbutanoyl)-dihydrolipoamide -> 2-Methylbutanoyl-CoA + Dihydrolipoamide  (cytosol)

28. acyl-CoA dehydrogenase-related (R03172_c)
   2-Methylbutanoyl-CoA + FAD -> 2-Methylbut-2-enoyl-CoA + FADH2  (cytosol)

29. enoyl-CoA hydratase/isomerase family protein (R04204_c), EC 4.2.1.17
   2-Methylbut-2-enoyl-CoA + H2O -> (2S,3S)-3-Hydroxy-2-methylbutanoyl-CoA  (cytosol)

30. 6-phosphogluconate dehydrogenase NAD-binding domain-containing protein (R05066_c), EC 1.1.1.35
   (S)-3-Hydroxyisobutyrate + NAD+ <-> (S)-Methylmalonate semialdehyde + H+ + NADH  (cytosol)

31. methylmalonate-semialdehyde dehydrogenase, putative (R00935_c), EC 1.2.1.27
   (S)-Methylmalonate semialdehyde + CoA + NAD+ -> CO2 + H+ + NADH + Propanoyl-CoA  (cytosol)

32. aldehyde dehydrogenase, mitochondrial (ALDH3) (R03869_c), EC 1.2.1.3
   (S)-Methylmalonate semialdehyde + H2O + NAD+ -> Methylmalonate + NADH  (cytosol)